Glyoxylate and dicarboxylate metabolism in an organism or community that the file does not name
Subsystem of allFastcore_output (diCenzo-GC/Tn-Core), a genome-scale metabolic model of an organism or community that the file does not name. It holds 4 reactions and 5 genes.
The model file names no subsystems; reactions are grouped by the subsystem or pathway that their identifiers have in BiGG, VMH, KEGG or MetaCyc, so a group may be only a fragment of its pathway.

reaction | equation | compartment | EC | gene rule | PMID
rxn01453_c0: 3 Hydroxybutanoyl CoA NADP oxidoreductase | NADP + (R)-3-Hydroxybutanoyl-CoA ⇌ H+ + NADPH + Acetoacetyl-CoA | cytosol | 1.1.1.36 | smc03878 | -
rxn00979_c0: glycolaldehyde:NAD+ oxidoreductase | H2O + NAD + Glycolaldehyde → 2 H+ + NADH + Glycolate | cytosol | 1.2.1.21 | unknown gene | -
rxn00333_c0: (S)-2-Hydroxy-acid:oxygen 2-oxidoreductase | O2 + Glycolate → H2O2 + Glyoxalate | cytosol | 1.1.3.15 | smc00832 and smc00833 and smc00926 | -
rxn00908: glycine synthase | Glycine + NAD + Tetrahydrofolate ⇌ CO2 + NADH + NH3 + 5-10-Methylenetetrahydrofolate | cytosol | 1.4.4.2, 1.8.1.4, 2.1.2.10 | sma2145 | -

Genes: smc03878, smc00832, smc00833, smc00926, sma2145